Cell Envelope Biosynthesis in an organism or community that the file does not name
Subsystem of JX_bin_31_pep (JianfengLiu1/Biohydrogen_GEMs_iMeta), a genome-scale metabolic model of an organism or community that the file does not name. It holds 16 reactions and 16 genes.
The model file names no subsystems; reactions are grouped by the subsystem or pathway that their identifiers have in BiGG, VMH, KEGG or MetaCyc, so a group may be only a fragment of its pathway.

1. Ethanolamine ammonia-lyase (ETHAAL), EC 4.3.1.7
   Ethanolamine → Acetaldehyde + Ammonium  (cytosol)
   Genes: JX_bin_31_GM000827 and JX_bin_31_GM000828

2. Fatty-acid-CoA thioesterase (hexadecenoate) (FACOAE161)
   H2O + Hexadecenoyl-CoA (n-C16:1CoA) → CoA + H+ + Hexadecenoate (n-C16:1)  (cytosol)

3. Glucosamine-1-phosphate N-acetyltransferase (G1PACT), EC 2.3.1.157, 2.3.1.4
   Acetyl-CoA + D-Glucosamine 1-phosphate → N-Acetyl-D-glucosamine 1-phosphate + CoA + H+  (cytosol)
   Genes: JX_bin_31_GM000352

4. UDP-N-acetylglucosamine diphosphorylase (UAGDP), EC 2.7.7.23
   N-Acetyl-D-glucosamine 1-phosphate + H+ + UTP → Diphosphate + UDP-N-acetyl-D-glucosamine  (cytosol)
   Genes: JX_bin_31_GM000352

5. UDP-N-acetylglucosamine 1-carboxyvinyltransferase (UAGCVT), EC 2.5.1.7
   Phosphoenolpyruvate + UDP-N-acetyl-D-glucosamine → Phosphate + UDP-N-acetyl-3-O-(1-carboxyvinyl)-D-glucosamine  (cytosol)
   Genes: JX_bin_31_GM000779

6. UDP-N-acetylenolpyruvoylglucosamine reductase (UAPGR), EC 1.3.1.98
   H+ + NADPH + UDP-N-acetyl-3-O-(1-carboxyvinyl)-D-glucosamine → NADP+ + UDP-N-acetylmuramate  (cytosol)
   Genes: JX_bin_31_GM000194

7. UDP-N-acetylmuramoyl-L-alanine synthetase (UAMAS), EC 6.3.2.8
   L-Alanine + ATP + UDP-N-acetylmuramate → ADP + H+ + Phosphate + UDP-N-acetylmuramoyl-L-alanine  (cytosol)
   Genes: JX_bin_31_GM000112

8. UDP-N-acetylmuramoyl-L-alanyl-D-glutamate synthetase (UAMAGS), EC 6.3.2.9
   ATP + D-Glutamate + UDP-N-acetylmuramoyl-L-alanine → ADP + H+ + Phosphate + UDP-N-acetylmuramoyl-L-alanyl-D-glutamate  (cytosol)
   Genes: JX_bin_31_GM001604

9. UDP-N-acetylmuramoyl-L-alanyl-D-glutamyl-meso-2,6-diaminopimelate synthetase (UAAGDS), EC 6.3.2.13
   Meso-2,6-Diaminoheptanedioate + ATP + UDP-N-acetylmuramoyl-L-alanyl-D-glutamate → ADP + H+ + Phosphate + UDP-N-acetylmuramoyl-L-alanyl-D-gamma-glutamyl-meso-2,6-diaminopimelate  (cytosol)
   Genes: JX_bin_31_GM000649

10. UDP-N-acetylmuramoyl-L-alanyl-D-glutamyl-meso-2,6-diaminopimeloyl-D-alanyl-D-alanine synthetase (UGMDDS), EC 6.3.2.10
   D-Alanyl-D-alanine + ATP + UDP-N-acetylmuramoyl-L-alanyl-D-gamma-glutamyl-meso-2,6-diaminopimelate → ADP + H+ + Phosphate + UDP-N-acetylmuramoyl-L-alanyl-D-glutamyl-meso-2,6-diaminopimeloyl-D-alanyl-D-alanine  (cytosol)
   Genes: JX_bin_31_GM001606

11. Phospho-N-acetylmuramoyl-pentapeptide-transferase (meso-2,6-diaminopimelate) (PAPPT3), EC 2.7.8.13
   Undecaprenyl phosphate + UDP-N-acetylmuramoyl-L-alanyl-D-glutamyl-meso-2,6-diaminopimeloyl-D-alanyl-D-alanine → Undecaprenyl-diphospho-N-acetylmuramoyl-L-alanyl-D-glutamyl-meso-2,6-diaminopimeloyl-D-alanyl-D-alanine + UMP  (cytosol)
   Genes: JX_bin_31_GM001605

12. UDP-N-acetylglucosamine-N-acetylmuramyl-(pentapeptide)pyrophosphoryl-undecaprenol N-acetylglucosamine transferase (UAGPT3), EC 2.4.1.227
   UDP-N-acetyl-D-glucosamine + Undecaprenyl-diphospho-N-acetylmuramoyl-L-alanyl-D-glutamyl-meso-2,6-diaminopimeloyl-D-alanyl-D-alanine → H+ + Undecaprenyl-diphospho-N-acetylmuramoyl-(N-acetylglucosamine)-L-ala-D-glu-meso-2,6-diaminopimeloyl-D-ala-D-ala + UDP  (cytosol)
   Genes: JX_bin_31_GM001602

13. Glutamine-fructose-6-phosphate transaminase (GF6PTA), EC 2.6.1.16
   D-Fructose 6-phosphate + L-Glutamine → D-Glucosamine 6-phosphate + L-Glutamate  (cytosol)
   Genes: JX_bin_31_GM001214

14. Phosphoglucosamine mutase (PGAMT), EC 5.4.2.10
   D-Glucosamine 1-phosphate ⇌ D-Glucosamine 6-phosphate  (cytosol)
   Genes: JX_bin_31_GM001213

15. Glutamate racemase (GLUR), EC 5.1.1.3
   D-Glutamate ⇌ L-Glutamate  (cytosol)
   Genes: JX_bin_31_GM000475 or JX_bin_31_GM001138

16. Undecaprenyl-diphosphatase (UDCPDP)
   H2O + Undecaprenyl diphosphate → H+ + Phosphate + Undecaprenyl phosphate  (cytosol)
   Genes: JX_bin_31_GM000451